One subsystem of Path2Models BMID000000142411, a genome-scale metabolic model of Listeria monocytogenes serotype 1/2a (strain 10403S): 4 reactions and 6 genes.
The model assigns no subsystems; reactions are grouped by the KEGG pathway of their KEGG reaction, so a group may be only a fragment of its pathway. Arrows are two-way because the pipeline did not curate directions.

- H(+) + diphosphate(3-) + AMP + (R)-pantothenate <=> beta-alanine zwitterion + ATP + (R)-pantoate in the intracellular. (R)-Pantoate:beta-alanine ligase (AMP-forming) (EC 6.3.2.1), encoded by LMRG_01048.
- H(+) + L-aspartate(1-) <=> CO(2) + beta-alanine zwitterion in the intracellular. L-aspartate 1-carboxy-lyase (beta-alanine-forming) (EC 4.1.1.11, 4.1.1.15), encoded by LMRG_00139 or LMRG_01479 or LMRG_01814 or LMRG_01047.
- CoA + 3-oxopropanoate + NAD(+) <=> NADH(2-) + CO(2) + acetyl-CoA(4-) in the intracellular. 3-Oxopropanoate:NAD+ oxidoreductase (decarboxylating, CoA-acetylating) (EC 1.2.1.-, 1.2.1.18, 1.2.1.27), encoded by LMRG_00076.
- CO(2) + acetyl-CoA(4-) + NADPH <=> CoA + 3-oxopropanoate + NADP(+) in the intracellular. 3-Oxopropanoate:NADP+ oxidoreductase (decarboxylating, CoA-acetylating) (EC 1.2.1.-, 1.2.1.18), encoded by LMRG_00076.

Genes: LMRG_00076, LMRG_01048, LMRG_00139, LMRG_01479, LMRG_01814, LMRG_01047

Subsystem: beta-Alanine metabolism